iteration3_140423_iDMisotopomer_Toya2010comparison_PGI (dmccloskey/SBaaS): Glycolysis/Gluconeogenesis
Organism: Escherichia coli str. K-12 substr. MG1655
26 reactions and 28 genes.

1. enolase (ENO), EC 4.2.1.11
   D-Glycerate 2-phosphate → H2O + Phosphoenolpyruvate  (cytoplasm)
   Genes: eno

2. pyruvate kinase (PYK), EC 2.7.1.40
   H+ + ADP + Phosphoenolpyruvate → Pyruvate + ATP  (cytoplasm)
   Genes: pykA or pykF

3. pyruvate dehydrogenase (PDH), EC 1.2.1, 1.2.1.51, 1.2.4.1
   CoA + Pyruvate + NAD+ → NADH + CO2 + Acetyl-CoA  (cytoplasm)
   Genes: aceE and aceF and lpd

4. phosphoenolpyruvate synthase (PPS), EC 2.7.9.2
   H2O + Pyruvate + ATP → 2 H+ + AMP + Phosphoenolpyruvate + Phosphate  (cytoplasm)
   Genes: ppsA

5. ENO_reverse
   Phosphoenolpyruvate + H2O → D-Glycerate 2-phosphate  (cytoplasm)
   Genes: eno

6. phosphoglycerate mutase (PGM), EC 5.4.2.1, 5.4.2.11, 5.4.2.12
   D-Glycerate 2-phosphate → 3-Phospho-D-glycerate  (cytoplasm)
   Genes: gpmM or ytjC or gpmA

7. phosphoglycerate kinase (PGK), EC 2.7.2.3
   3-Phospho-D-glycerate + ATP → 3-Phospho-D-glyceroyl phosphate + ADP  (cytoplasm)
   Genes: pgk

8. GAPD_reverse
   NADH + 3-Phospho-D-glyceroyl phosphate + H+ → Phosphate + Glyceraldehyde 3-phosphate + NAD+  (cytoplasm)
   Genes: gapA

9. glyceraldehyde-3-phosphate dehydrogenase (GAPD), EC 1.2.1.12, 1.2.1.59
   Glyceraldehyde 3-phosphate + NAD+ + Phosphate → NADH + 3-Phospho-D-glyceroyl phosphate + H+  (cytoplasm)
   Genes: gapA

10. PGK_reverse
   3-Phospho-D-glyceroyl phosphate + ADP → 3-Phospho-D-glycerate + ATP  (cytoplasm)
   Genes: pgk

11. PGM_reverse
   3-Phospho-D-glycerate → D-Glycerate 2-phosphate  (cytoplasm)
   Genes: gpmM or ytjC or gpmA

12. FBA_reverse
   Dihydroxyacetone phosphate + Glyceraldehyde 3-phosphate → D-Fructose 1,6-bisphosphate  (cytoplasm)
   Genes: fbaB or ydjI or fbaA

13. fructose-bisphosphate aldolase (FBA), EC 4.1.2.13
   D-Fructose 1,6-bisphosphate → Glyceraldehyde 3-phosphate + Dihydroxyacetone phosphate  (cytoplasm)
   Genes: fbaB or ydjI or fbaA

14. triose-phosphate isomerase (TPI), EC 5.3.1.1
   Dihydroxyacetone phosphate → Glyceraldehyde 3-phosphate  (cytoplasm)
   Genes: tpiA

15. TPI_reverse
   Glyceraldehyde 3-phosphate → Dihydroxyacetone phosphate  (cytoplasm)
   Genes: tpiA

16. fructose-bisphosphatase (FBP), EC 3.1.3.11
   H2O + D-Fructose 1,6-bisphosphate → D-Fructose 6-phosphate + Phosphate  (cytoplasm)
   Genes: glpX or fbp or yggF

17. phosphofructokinase (PFK), EC 2.7.1.11
   D-Fructose 6-phosphate + ATP → D-Fructose 1,6-bisphosphate + ADP + H+  (cytoplasm)
   Genes: pfkA or pfkB

18. PGI_reverse
   D-Fructose 6-phosphate → D-Glucose 6-phosphate  (cytoplasm)
   Genes: pgi Closed in the default model.

19. glucose-6-phosphate phosphatase (G6PP), EC 3.1.3.58, 3.1.3.9
   H2O + D-Glucose 6-phosphate → D-Glucose + Phosphate  (cytoplasm)
   Genes: ybiV

20. hexokinase (D-glucose:ATP) (HEX1), EC 2.7.1.1, 2.7.1.2
   D-Glucose + ATP → H+ + ADP + D-Glucose 6-phosphate  (cytoplasm)
   Genes: glk

21. glucose-6-phosphate isomerase (PGI), EC 5.3.1.9
   D-Glucose 6-phosphate → D-Fructose 6-phosphate  (cytoplasm)
   Genes: pgi Closed in the default model.

22. 1,4-alpha-glucan branching enzyme (glycogen -> bglycogen) (GLBRAN2), EC 2.4.1.18
   Glycogen → branching glycogen  (cytoplasm)
   Genes: glgB

23. glycogen phosphorylase (GLCP2), EC 2.4.1.1
   branching glycogen + Phosphate → D-Glucose 1-phosphate  (cytoplasm)
   Genes: malP or glgP

24. g1p_to_glycogen
   D-Glucose 1-phosphate + ATP → Glycogen + ADP + Diphosphate  (cytoplasm)

25. glycogen phosphorylase (GLCP)
   Phosphate + Glycogen → D-Glucose 1-phosphate  (cytoplasm)
   Genes: glgP or malP

26. glycogen debranching enzyme (bglycogen -> glycogen) (GLDBRAN2), EC 2.4.1.18
   branching glycogen → Glycogen  (cytoplasm)
   Genes: glgX